Pyrimidine metabolism - Alteromonas stellipolaris LMG 21856
KEGG pathway asp00240
Organism: Alteromonas stellipolaris LMG 21856 (Prokaryotes > Bacteria > other Gammaproteobacteria > Alteromonas)
Derived from the reference map by orthology, which does not show that the pathway is active here.
Class: Metabolism > Nucleotide metabolism

## Pyrimidine ribonucleotide biosynthesis, UMP => UDP/UTP,CDP/CTP (module M00052, complete in this genome)
(1) UMP <=> UDP. ATP + UMP <=> ADP + UDP (R00158, EC 2.7.4.22). Catalysed by uridylate kinase: AOR13_2545.
(2) UDP <=> UTP. ATP + UDP <=> ADP + UTP (R00156, EC 2.7.4.6). Catalysed by nucleoside-diphosphate kinase: AOR13_784.
(3) UTP => CTP. ATP + UTP + Ammonia <=> ADP + Orthophosphate + CTP (R00571, EC 6.3.4.2). Catalysed by CTP synthase: AOR13_2602. Alternatively: ATP + UTP + L-Glutamine + H2O <=> ADP + Orthophosphate + CTP + L-Glutamate (R00573, EC 6.3.4.2). Catalysed by CTP synthase: AOR13_2602.
(4) CTP <=> CDP. ATP + CDP <=> ADP + CTP (R00570, EC 2.7.4.6). Catalysed by nucleoside-diphosphate kinase: AOR13_784.

## Deoxyribonucleotide biosynthesis, ADP/GDP/CDP/UDP => dATP/dGTP/dCTP/dUTP (module M00053, complete in this genome)
(1) ADP => dADP. dADP + Thioredoxin disulfide + H2O <=> Thioredoxin + ADP (R02017, EC 1.17.4.1). Catalysed by ribonucleoside-diphosphate reductase alpha chain: AOR13_1614; ribonucleoside-diphosphate reductase beta chain: AOR13_1615.
(2) dADP => dATP. ATP + dADP <=> ADP + dATP (R01137, EC 2.7.4.6). Catalysed by nucleoside-diphosphate kinase: AOR13_784.
(3) New starting compound: GDP => dGDP. dGDP + Thioredoxin disulfide + H2O <=> GDP + Thioredoxin (R02019, EC 1.17.4.1). Catalysed by ribonucleoside-diphosphate reductase alpha chain: AOR13_1614; ribonucleoside-diphosphate reductase beta chain: AOR13_1615.
(4) dGDP => dGTP. ATP + dGDP <=> ADP + dGTP (R01857, EC 2.7.4.6). Catalysed by nucleoside-diphosphate kinase: AOR13_784.
(5) New starting compound: CDP => dCDP. dCDP + Thioredoxin disulfide + H2O <=> Thioredoxin + CDP (R02024, EC 1.17.4.1). Catalysed by ribonucleoside-diphosphate reductase alpha chain: AOR13_1614; ribonucleoside-diphosphate reductase beta chain: AOR13_1615.
(6) dCDP <=> dCTP. ATP + dCDP <=> ADP + dCTP (R02326, EC 2.7.4.6). Catalysed by nucleoside-diphosphate kinase: AOR13_784.
(7) New starting compound: UDP => dUDP. dUDP + Thioredoxin disulfide + H2O <=> Thioredoxin + UDP (R02018, EC 1.17.4.1). Catalysed by ribonucleoside-diphosphate reductase alpha chain: AOR13_1614; ribonucleoside-diphosphate reductase beta chain: AOR13_1615.
(8) dUDP <=> dUTP. ATP + dUDP <=> ADP + dUTP (R02331, EC 2.7.4.6). Catalysed by nucleoside-diphosphate kinase: AOR13_784.

## De novo pyrimidine biosynthesis, glutamine (+ PRPP) => UMP (module M00051, partly present)
(1) L-Glutamine => Carbamoyl phosphate. 2 ATP + L-Glutamine + HCO3- + H2O <=> 2 ADP + Orthophosphate + L-Glutamate + Carbamoyl phosphate (R00575, EC 6.3.5.5). Catalysed by carbamoyl-phosphate synthase large subunit: AOR13_2084; carbamoyl-phosphate synthase small subunit: AOR13_2085.
(2) Carbamoyl phosphate => N-Carbamoyl-L-aspartate. Carbamoyl phosphate + L-Aspartate <=> Orthophosphate + N-Carbamoyl-L-aspartate (R01397, EC 2.1.3.2). Catalysed by aspartate carbamoyltransferase catalytic subunit: AOR13_3125.
(3) N-Carbamoyl-L-aspartate <=> (S)-Dihydroorotate. (S)-Dihydroorotate + H2O <=> N-Carbamoyl-L-aspartate (R01993, EC 3.5.2.3). Catalysed by dihydroorotase: AOR13_3894.
(4) (S)-Dihydroorotate <=> Orotate. (S)-Dihydroorotate + Quinone <=> Orotate + Hydroquinone (R01868, EC 1.3.5.2). Catalysed by dihydroorotate dehydrogenase: AOR13_1515.
(5) Orotate + 5-Phospho-alpha-D-ribose 1-diphosphate <=> Orotidine 5'-phosphate. Orotidine 5'-phosphate + Diphosphate <=> Orotate + 5-Phospho-alpha-D-ribose 1-diphosphate (R01870, EC 2.4.2.10). Catalysed by orotate phosphoribosyltransferase: AOR13_3562.
(6) Orotidine 5'-phosphate => UMP. Orotidine 5'-phosphate <=> UMP + CO2 (R00965, EC 4.1.1.23). Catalysed by orotidine-5'-phosphate decarboxylase: AOR13_1603.

## Pyrimidine deoxyribonucleotide biosynthesis, UDP => dTTP (module M00938, partly present)
(1) UDP => dUDP. Reaction R02018 (AOR13_1614, AOR13_1615), as in step 7 of module M00053.
(2) dUDP <=> dUTP. Reaction R02331 (AOR13_784), as in step 8 of module M00053.
(3) dUTP => dUMP. Reaction R02100. No gene is listed for this step.
(4) dUMP => dTMP. dUMP + 5,10-Methylenetetrahydrofolate <=> Dihydrofolate + dTMP (R02101, EC 2.1.1.45). Catalysed by thymidylate synthase: AOR13_2939.
(5) dTMP => dTDP. ATP + dTMP <=> ADP + dTDP (R02094, EC 2.7.4.9). Catalysed by dTMP kinase: AOR13_1848.
(6) dTDP <=> dTTP. ATP + dTDP <=> ADP + dTTP (R02093, EC 2.7.4.6). Catalysed by nucleoside-diphosphate kinase: AOR13_784.

## Pyrimidine degradation, uracil => beta-alanine, thymine => 3-aminoisobutanoate (module M00046, partly present)
(1) Uracil <=> 5,6-Dihydrouracil. Reaction R00978 or R00977. No gene is listed for this step.
(2) 5,6-Dihydrouracil <=> 3-Ureidopropionate. 5,6-Dihydrouracil + H2O <=> 3-Ureidopropionate (R02269, EC 3.5.2.2). Catalysed by dihydropyrimidinase: AOR13_3361.
(3) 3-Ureidopropionate => beta-Alanine. 3-Ureidopropionate + H2O <=> beta-Alanine + CO2 + Ammonia (R00905, EC 3.5.1.6). Catalysed by beta-ureidopropionase / N-carbamoyl-L-amino-acid hydrolase: AOR13_3363.
(4) New starting compound: Thymine <=> (R)-5,6-Dihydrothymine. Reaction R01415 or R11026. No gene is listed for this step.
(5) (R)-5,6-Dihydrothymine <=> (R)-3-Ureidoisobutyrate. (R)-5,6-Dihydrothymine + H2O <=> (R)-3-Ureidoisobutyrate (R03055, EC 3.5.2.2). Catalysed by dihydropyrimidinase: AOR13_3361.
(6) (R)-3-Ureidoisobutyrate => (R)-3-Amino-2-methylpropanoate. (R)-3-Ureidoisobutyrate + H2O <=> (R)-3-Amino-2-methylpropanoate + CO2 + Ammonia (R04666, EC 3.5.1.6). Catalysed by beta-ureidopropionase / N-carbamoyl-L-amino-acid hydrolase: AOR13_3363.

## Further reactions
- Uracil => UMP. UMP + Diphosphate <=> Uracil + 5-Phospho-alpha-D-ribose 1-diphosphate (R00966, EC 2.4.2.9). Catalysed by uracil phosphoribosyltransferase: AOR13_697.
- UMP => Uridine. UMP + H2O <=> Uridine + Orthophosphate (R00963, EC 3.1.3.5). Catalysed by 5'/3'-nucleotidase: AOR13_2958.
- Uridine => UMP. ATP + Uridine <=> ADP + UMP (R00964, EC 2.7.1.48). Catalysed by uridine kinase: AOR13_39.
- UMP => Uracil. UMP + H2O <=> Uracil + D-Ribose 5-phosphate (R12955, EC 3.2.2.10). Catalysed by pyrimidine/purine-5'-nucleotide nucleosidase: AOR13_2568.
- Uridine => UMP. UTP + Uridine <=> UDP + UMP (R00967). Catalysed by uridine kinase: AOR13_39.
- Uridine => UMP. GTP + Uridine <=> GDP + UMP (R00968, EC 2.7.1.48). Catalysed by uridine kinase: AOR13_39.
- Uridine => UMP. ITP + Uridine <=> IDP + UMP (R00970). Catalysed by uridine kinase: AOR13_39.
- Uridine <=> Uracil. Uridine + Orthophosphate <=> Uracil + alpha-D-Ribose 1-phosphate (R01876, EC 2.4.2.2). Catalysed by purine/pyrimidine-nucleoside phosphorylase: AOR13_1803.
- Uridine => UMP. dGTP + Uridine <=> dGDP + UMP (R01880). Catalysed by uridine kinase: AOR13_39.
- Uridine => UMP. dTTP + Uridine <=> dTDP + UMP (R02097). Catalysed by uridine kinase: AOR13_39.
- Uridine => UMP. dCTP + Uridine <=> dCDP + UMP (R02327). Catalysed by uridine kinase: AOR13_39.
- Uridine => UMP. dUTP + Uridine <=> dUDP + UMP (R02332). Catalysed by uridine kinase: AOR13_39.
- dUMP => dUDP. ATP + dUMP <=> ADP + dUDP (R02098, EC 2.7.4.9). Catalysed by dTMP kinase: AOR13_1848.
- dUMP => Deoxyuridine. dUMP + H2O <=> Deoxyuridine + Orthophosphate (R02102, EC 3.1.3.5, 3.1.3.89). Catalysed by 5'/3'-nucleotidase: AOR13_2958; 5'-deoxynucleotidase: AOR13_1182, AOR13_1718.
- Deoxyuridine => dUMP. ATP + Deoxyuridine <=> ADP + dUMP (R02099, EC 2.7.1.21). Catalysed by thymidine kinase: AOR13_701.
- dTMP => Thymidine. dTMP + H2O <=> Thymidine + Orthophosphate (R01569, EC 3.1.3.5, 3.1.3.89). Catalysed by 5'/3'-nucleotidase: AOR13_2958; 5'-deoxynucleotidase: AOR13_1182, AOR13_1718.
- Thymidine => dTMP. ATP + Thymidine <=> ADP + dTMP (R01567, EC 2.7.1.21). Catalysed by thymidine kinase: AOR13_701.
- dTMP => Thymine. dTMP + H2O <=> Thymine + 2-Deoxy-D-ribose 1-phosphate (R12956, EC 3.2.2.10). Catalysed by pyrimidine/purine-5'-nucleotide nucleosidase: AOR13_2568.
- Thymidine <=> Thymine + 2-Deoxy-D-ribose 1-phosphate. Thymidine + Orthophosphate <=> Thymine + 2-Deoxy-D-ribose 1-phosphate (R01570, EC 2.4.2.2). Catalysed by purine/pyrimidine-nucleoside phosphorylase: AOR13_1803.
- dTTP => dTMP. dTTP + H2O <=> dTMP + Diphosphate (R11323, EC 3.6.1.9, 3.6.1.-). Catalysed by nucleoside triphosphate diphosphatase: AOR13_2757; nucleoside triphosphate pyrophosphatase: AOR13_3227.
- UTP => UMP. UTP + H2O <=> UMP + Diphosphate (R00662, EC 3.6.1.9, 3.6.1.-). Catalysed by nucleoside triphosphate diphosphatase: AOR13_2757; nucleoside triphosphate pyrophosphatase: AOR13_3227; UTP pyrophosphatase: AOR13_528.
- CTP => CMP. CTP + H2O <=> CMP + Diphosphate (R00515, EC 3.6.1.9, 3.6.1.-). Catalysed by nucleoside triphosphate diphosphatase: AOR13_2757; nucleoside triphosphate pyrophosphatase: AOR13_3227.
- CMP => Cytosine. CMP + H2O <=> Cytosine + D-Ribose 5-phosphate (R00510, EC 3.2.2.10). Catalysed by pyrimidine/purine-5'-nucleotide nucleosidase: AOR13_2568.
- Cytosine <=> Cytidine. Cytidine + Orthophosphate <=> Cytosine + alpha-D-Ribose 1-phosphate (R02296, EC 2.4.2.2). Catalysed by purine/pyrimidine-nucleoside phosphorylase: AOR13_1803.
- Cytidine => CMP. ATP + Cytidine <=> ADP + CMP (R00513, EC 2.7.1.48). Catalysed by uridine kinase: AOR13_39.
- CMP => Cytidine. CMP + H2O <=> Cytidine + Orthophosphate (R00511, EC 3.1.3.5). Catalysed by 5'/3'-nucleotidase: AOR13_2958.
- Cytidine => CMP. UTP + Cytidine <=> UDP + CMP (R00516). Catalysed by uridine kinase: AOR13_39.
- CMP <=> CDP. ATP + CMP <=> ADP + CDP (R00512, EC 2.7.4.25). Catalysed by CMP/dCMP kinase: AOR13_1609.
- dCMP => Deoxycytidine. dCMP + H2O <=> Deoxycytidine + Orthophosphate (R01664, EC 3.1.3.5, 3.1.3.89). Catalysed by 5'/3'-nucleotidase: AOR13_2958; 5'-deoxynucleotidase: AOR13_1182, AOR13_1718.
- Deoxycytidine => dCMP. ATP + Deoxycytidine <=> ADP + dCMP (R01666, EC 2.7.1.74). Catalysed by deoxyadenosine/deoxycytidine kinase: AOR13_348.
- dCMP <=> dCDP. ATP + dCMP <=> ADP + dCDP (R01665, EC 2.7.4.25). Catalysed by CMP/dCMP kinase: AOR13_1609.
- 2'-Deoxy-5-hydroxymethylcytidine-5'-diphosphate => 2'-Deoxy-5-hydroxymethylcytidine-5'-triphosphate. 2'-Deoxy-5-hydroxymethylcytidine-5'-diphosphate + ATP <=> 2'-Deoxy-5-hydroxymethylcytidine-5'-triphosphate + ADP (R00139, EC 2.7.4.6). Catalysed by nucleoside-diphosphate kinase: AOR13_784.
- Deoxycytidine => Deoxyuridine. Deoxycytidine + H2O <=> Deoxyuridine + Ammonia (R02485, EC 3.5.4.5). Catalysed by cytidine deaminase: AOR13_1380.
- dCTP => dUTP. dCTP + H2O <=> dUTP + Ammonia (R02325, EC 3.5.4.13). Catalysed by dCTP deaminase: AOR13_1066.
- Cytidine => CMP. GTP + Cytidine <=> GDP + CMP (R00517, EC 2.7.1.48). Catalysed by uridine kinase: AOR13_39.
- Cytidine => CMP. dATP + Cytidine <=> dADP + CMP (R01548). Catalysed by uridine kinase: AOR13_39.
- Cytidine => Uridine. Cytidine + H2O <=> Uridine + Ammonia (R01878, EC 3.5.4.5). Catalysed by cytidine deaminase: AOR13_1380.
- Cytidine => CMP. dGTP + Cytidine <=> dGDP + CMP (R02091). Catalysed by uridine kinase: AOR13_39.
- Cytidine => CMP. dCTP + Cytidine <=> dCDP + CMP (R02371). Catalysed by uridine kinase: AOR13_39.
- Cytidine => CMP. dUTP + Cytidine <=> dUDP + CMP (R02372). Catalysed by uridine kinase: AOR13_39.
- 3'-UMP => Uridine. 3'-UMP + H2O <=> Uridine + Orthophosphate (R01877, EC 3.1.3.6). Catalysed by 5'/3'-nucleotidase: AOR13_2958.
- 3'-CMP => Cytidine. 3'-CMP + H2O <=> Cytidine + Orthophosphate (R02370, EC 3.1.3.6). Catalysed by 5'/3'-nucleotidase: AOR13_2958.

## Modules complete in this genome
- Pyrimidine ribonucleotide biosynthesis, UMP => UDP/UTP,CDP/CTP (M00052)
- Deoxyribonucleotide biosynthesis, ADP/GDP/CDP/UDP => dATP/dGTP/dCTP/dUTP (M00053)
